AGORA 1.03 Eggerthella sp. YY7918, a genome-scale metabolic model of Eggerthella sp. YY7918: subsystems with one or two reactions

- 4-Aminobutanal + H2O + NAD+ → 4-Aminobutanoate + 2 H+ + NADH in the cytosol. Aminobutyraldehyde Dehydrogenase (EC 1.2.1.-, 1.2.1.19, 1.2.1.3), encoded by 502558.6.peg.612.
- 4-Aminobutanal + H2O + NADP+ ⇌ 4-Aminobutanoate + 2 H+ + NADPH in the cytosol. 4-Aminobutyraldehyde:nad[c]+ oxidoreductase, encoded by 502558.6.peg.612.
Subsystem: beta-Alanine metabolism

- L-cysteinylglycine + H2O → L-cysteine + Glycine in the cytosol. Alanyl Aminopeptidase (Cys-Gly) (EC 3.4.11.1, 3.4.11.2, 3.4.11.23), encoded by (502558.6.peg.2459 or 502558.6.peg.424) or (502558.6.peg.814 or 502558.6.peg.976).
- L-cysteinylglycine + L-glutamate(1-) → Reduced glutathione + H2O in the cytosol. Gamma-glutamyltransferase, no gene assigned.
Subsystem: Glutathione metabolism

- Biotinyl-5-AMP + Diphosphate → ATP + Biotin + H+ in the cytosol. biotin-[acetyl-CoA-carboxylase] ligase, irreversible, encoded by 502558.6.peg.258.
- Holocarboxylase (biotin covalent bound to Lys residue of apoC) + ATP + Bicarbonate → ADP + Carboxybiotin-carboxyl-carrier protein + H+ + phosphate in the cytosol. biotin-carboxyl-carrier-protein:carbon-dioxide ligase (ADP-forming), encoded by 502558.6.peg.220 and (502558.6.peg.541 or 502558.6.peg.219) and 502558.6.peg.258.
Subsystem: Biotin metabolism

- 2-Carboxy-2,5-dihydro-5-oxofuran-2-acetate + H+ → 5-Oxo-4,5-dihydrofuran-2-acetate + CO2 in the cytosol. 4-carboxymuconolactone decarboxylase (EC 4.1.1.44), encoded by 502558.6.peg.1063 or 502558.6.peg.204.
Subsystem: Benzoate degradation

- dCMP + H2O + H+ ⇌ dUMP + Ammonium in the cytosol. DCMP Deaminase (EC 3.5.4.12), encoded by 502558.6.peg.1990.
- dUTP + H2O → dUMP + H+ + Diphosphate in the cytosol. DUTP Diphosphatase (EC 3.6.1.-, 3.6.1.23, 3.6.1.9), encoded by 502558.6.peg.1315.
Subsystem: Pyrimidine catabolism

- Dimethylallyl diphosphate + Isopentenyl diphosphate → Geranyl diphosphate + Diphosphate in the cytosol. Dimethylallyltranstransferase (EC 2.5.1.1), encoded by 502558.6.peg.2105.
- Geranyl diphosphate + Isopentenyl diphosphate → Farnesyl diphosphate + Diphosphate in the cytosol. Geranyltranstransferase (EC 2.5.1.10), encoded by 502558.6.peg.2105.
Subsystem: Cholesterol metabolism

- NG,NG-Dimethyl-L-arginine + H2O ⇌ L-citrulline + Dimethylamine in the cytosol. NG,NG-Dimethyl-L-arginine dimethylamidohydrolase, encoded by 502558.6.peg.239.
- H2O + Peptide-L-methionine + Oxidized thioredoxin ⇌ Peptide-L-methionine (R)-S-oxide + Reduced thioredoxin in the cytosol. Peptide-methionine thioredoxin-disulfide S-oxidoreductase, encoded by 502558.6.peg.2510.
Subsystem: Others

- Fe2+ + Protoporphyrin → 2 H+ + Protoheme in the cytosol. Ferrochelatase, Cytosol, encoded by 502558.6.peg.1391.
Subsystem: Heme synthesis

- dTTP + D-Glucose 1-phosphate + H+ → dTDP-glucose(2-) + Diphosphate in the cytosol. Glucose-1-Phosphate Thymidylyltransferase (EC 2.7.7.24), encoded by 502558.6.peg.860.
- dTDP-glucose(2-) → dTDP-4-dehydro-6-deoxy-alpha-D-glucose(2-) + H2O in the cytosol. DTDPglucose 4, 6-Dehydratase (EC 4.2.1.46), encoded by 502558.6.peg.1571 or 502558.6.peg.862.
Subsystem: Nucleotide sugar metabolism

- ATP + L-glutamate(1-) + tRNA (Glu) → AMP + L-Glutamyl-tRNA(Glu) + Diphosphate in the cytosol. Glutamyl-tRNA synthetase (EC 6.1.1, 6.1.1.17, 6.1.1.24), encoded by 502558.6.peg.1177.
Subsystem: tRNA Charging

- GTP + H2O → 7,8-dihydroneopterin 3-triphosphate(4-) + Formate + H+ in the cytosol. GTP Cyclohydrolase I (EC 3.5.4.16), encoded by 502558.6.peg.2505.
Subsystem: Tetrahydrobiopterin metabolism

- CO2 + H2O ⇌ H+ + Bicarbonate in the cytosol. Carboxylic Acid Dissociation, no gene assigned.
Subsystem: Miscellaneous

- Isocholate [extracellular space] + NAD+ [cytosol] ⇌ 3-Dehydrocholate [extracellular space] + H+ [cytosol] + NADH [cytosol]. 3-beta hydroxysteroid dehydrogenase, NAD+ dependent, isocholate specific, encoded by 502558.4.peg.1245.
- Isochenodeoxycholate [extracellular space] + NAD+ [cytosol] ⇌ 3-Dehydrochenodeoxycholate [extracellular space] + H+ [cytosol] + NADH [cytosol]. 3-beta hydroxysteroid dehydrogenase, NAD+ dependent, isochenodeoxycholate specific, encoded by 502558.4.peg.1245.
Subsystem: Bile acid metabolism

- myo-inositol + NAD+ → 2-Inosose + H+ + NADH in the cytosol. inositol 2 dehydrogenase (EC 1.1.1.18), encoded by 502558.6.peg.557.
Subsystem: Inositol phosphate metabolism

- Menaquinol 8 [cytosol] + Nitrate [extracellular space] → H2O [extracellular space] + Menaquinone 8 [cytosol] + Nitrite [extracellular space]. Respiratory nitrate reductase, periplasmic (Menaquinol), no gene assigned.
- 2 H+ [extracellular space] + 3 Menaquinol 8 [cytosol] + Nitrite [extracellular space] → 2 H2O [extracellular space] + 3 Menaquinone 8 [cytosol] + Ammonium [extracellular space]. Ammonia-forming cytochrome c nitrite reductase, periplasmic (Menaquinol), no gene assigned.
Subsystem: Nitrogen metabolism

- H2O + Diphosphate → H+ + 2 phosphate in the cytosol. Inorganic Diphosphatase (EC 3.6.1.1), encoded by 502558.6.peg.2335.
Subsystem: Oxidative phosphorylation

- ATP + H2O + Selenide → AMP + phosphate + Selenophosphate in the cytosol. Selenophosphate Synthase (EC 2.7.9.3), encoded by 502558.6.peg.1281 or 502558.6.peg.1280.
Subsystem: Selenoamino acid metabolism

- Hydrogen peroxide + Reduced thioredoxin → 2 H2O + Oxidized thioredoxin in the cytosol. hydrogen peroxide reductase (thioredoxin) (EC 1.11.1.15, 1.11.1.16), encoded by 502558.6.peg.1774.
- 2 Hydrogen peroxide → 2 H2O + O2 in the cytosol. Hydrogen-Peroxide:Hydrogen-Peroxide Oxidoreductase Ec:1.11.1.6, encoded by 502558.6.peg.2098.
Subsystem: ROS detoxification

- 2-Oxoglutarate + L-tryptophan ⇌ L-glutamate(1-) + Indolepyruvate in the cytosol. tryptophan transaminase (EC 2.6.1.27), encoded by 502558.4.peg.1862.
Subsystem: Tryptophan metabolism